685782.3 (emmamglass/ProbioticsAndWomensHealth): genome-scale metabolic model of Bartonella rochalimae ATCC BAA-1498
File 685782.3.sbml in the GitHub repository emmamglass/ProbioticsAndWomensHealth.

The model has 788 reactions, 896 metabolites and 415 genes. Metabolites by compartment: cytosol 846, extracellular 50.
The model file names no subsystems; reactions are grouped by the subsystem or pathway that their identifiers have in BiGG, VMH, KEGG or MetaCyc, so a group may be only a fragment of its pathway.

Subsystems (reactions, genes):
- Reactions with no subsystem: 77, 59
- Purine metabolism: 63, 51
- Exchange and demand reactions: 51, 0
- Transport: 42, 0
- Pyrimidine metabolism: 41, 31
- Fatty acid biosynthesis: 39, 17
- Arginine and proline metabolism: 26, 19
- Glycolysis / Gluconeogenesis: 20, 21
- Metabolism of xenobiotics by cytochrome P450: 20, 2
- Ubiquinone and other terpenoid-quinone biosynthesis: 15, 11
- Porphyrin and chlorophyll metabolism: 14, 18
- Glycerophospholipid metabolism: 14, 9
- Cysteine and methionine metabolism: 13, 11
- Citrate cycle (TCA cycle): 12, 14
- One carbon pool by folate: 12, 7
- Pentose phosphate pathway: 12, 12
- Valine, leucine and isoleucine degradation: 12, 5
- Pantothenate and CoA biosynthesis: 11, 8
- Alanine, aspartate and glutamate metabolism: 10, 12
- Nicotinate and nicotinamide metabolism: 10, 10
- Lipopolysaccharide biosynthesis: 10, 12
- Glycine, serine and threonine metabolism: 9, 12
- Phenylalanine metabolism: 9, 9
- Thiamine metabolism: 9, 10
- Lysine biosynthesis: 9, 13
- Riboflavin metabolism: 8, 6
- Terpenoid backbone biosynthesis: 8, 7
- Pyruvate metabolism: 7, 9
- Amino sugar and nucleotide sugar metabolism: 7, 6
- Vitamin B6 metabolism: 7, 5
- Fluorobenzoate degradation: 7, 2
- Fatty Acid Degradation: 7, 5
- Fatty acid elongation: 7, 1
- Phenylalanine, tyrosine and tryptophan biosynthesis: 6, 5
- Glutathione metabolism: 6, 6
- Peptidoglycan biosynthesis: 6, 8
- Folate biosynthesis: 6, 3
- Chlorocyclohexane and chlorobenzene degradation: 6, 2
- Valine, leucine and isoleucine biosynthesis: 5, 1
- Nitrogen metabolism: 5, 6
- Selenocompound metabolism: 5, 11
- Naphthalene degradation: 5, 2
- Aminobenzoate degradation: 4, 3
- Benzoate degradation: 4, 4
- Biotin metabolism: 4, 4
- Histidine metabolism: 4, 3
- Methane metabolism: 4, 4
- Tryptophan metabolism: 4, 3
- Chloroalkane and chloroalkene degradation: 4, 3
- beta-Alanine metabolism: 4, 4
- Drug metabolism - cytochrome P450: 4, 2
- Xylene degradation: 4, 1
- Glyoxylate and dicarboxylate metabolism: 3, 7
- D-Glutamine and D-glutamate metabolism: 3, 3
- Inositol phosphate metabolism: 3, 4
- Tyrosine metabolism: 3, 2
- fatty acid beta-oxidation II (peroxisome): 3, 2
- Carotenoid biosynthesis: 3, 1
- D-Alanine metabolism: 2, 3
- Aminoacyl-tRNA biosynthesis: 2, 3
- Carbon fixation in photosynthetic organisms: 2, 2
- Sphingolipid metabolism: 2, 2
- Drug metabolism - other enzymes: 2, 3
- molybdenum cofactor biosynthesis: 2, 4
- Propanoate metabolism: 2, 2
- Fructose and mannose metabolism: 2, 2
- Toluene degradation: 2, 1
- Starch and sucrose metabolism: 2, 2
- Pentose and glucuronate interconversions: 2, 2
- Glycerolipid metabolism: 2, 2
- archaetidylserine and archaetidylethanolamine biosynthesis: 2, 0
- pyruvate fermentation to acetate and lactate I: 1, 5
- superpathway of cytosolic glycolysis (plants), pyruvate dehydrogenase and TCA cycle: 1, 4
- acetyl-CoA fermentation to butanoate II: 1, 1
- Biosynthesis of unsaturated fatty acids: 1, 3
- superpathway of (Kdo)2-lipid A biosynthesis: 1, 1
- Styrene degradation: 1, 1
- Biosynthesis of ansamycins: 1, 1
- Streptomycin biosynthesis: 1, 3
- beta-alanine biosynthesis II: 1, 2
- Lipoic acid metabolism: 1, 2
- Steroid hormone biosynthesis: 1, 1
- C5-Branched dibasic acid metabolism: 1, 2
- Kdo transfer to lipid IVA III (Chlamydia): 1, 2
- superpathway of seleno-compound metabolism: 1, 1
- unsaturated, even numbered fatty acid beta-oxidation: 1, 1
- Dioxin degradation: 1, 1
- Polycyclic aromatic hydrocarbon degradation: 1, 1
- Retinol metabolism: 1, 1
- Ether lipid metabolism: 1, 1
- Biosynthesis of vancomycin group antibiotics: 1, 1
- Polyketide sugar unit biosynthesis: 1, 1
- Limonene and pinene degradation: 1, 1
- Ascorbate and aldarate metabolism: 1, 1
- cyanate degradation: 1, 1
- Bisphenol degradation: 1, 0
- 4-aminophenol degradation: 1, 0
- L-methionine biosynthesis IV (archaea): 1, 0
- L-proline biosynthesis II (from arginine): 1, 0
- nitrate reduction I (denitrification): 1, 0
- L-isoleucine biosynthesis V: 1, 0
- L-lysine biosynthesis I: 1, 0
- L-leucine degradation I: 1, 0
- iron reduction and absorption: 1, 0
- pyrimidine deoxyribonucleosides salvage: 1, 0
- nitrogen fixation I (ferredoxin): 1, 0
- nitrite-dependent anaerobic methane oxidation: 1, 0

Biomass reaction Biomass Reaction: 0.4 Protein biosynthesis + 0.15 RNA transcription + 0.05 DNA replication + 0.05 Lipid + 0.2 Cofactor Pool + 20 H2O + 20 ATP => Biomass + 20 ADP + 20 Phosphate